One subsystem of Model Exported from COBRA Toolbox (emilpaulitz/PCM), a genome-scale metabolic model of Arabidopsis thaliana: 110 reactions and 18 genes.

reaction | equation | compartment | EC | gene rule | PMID
geranylgeranyl-diphosphate:geranylgeranyl-diphosphate geranylgeranyltransferase (prephytoene-diphosphate-forming); 2.5.2.32 | 2 Geranylgeranyl_diphosphate + 248.688 prot_P37271 => Diphosphate, Pyrophosphate + Prephytoene diphosphate | chloroplast | 2.5.1.32, 2.5.1.148 | PSY | -
geranylgeranyl-diphosphate:geranylgeranyl-diphosphate geranylgeranyltransferase (prephytoene-diphosphate-forming); 2.5.2.32 (reversible) | Diphosphate, Pyrophosphate + Prephytoene diphosphate + 248.688 prot_P37271 => 2 Geranylgeranyl_diphosphate | chloroplast | 2.5.1.32, 2.5.1.148 | PSY | -
prephytoene diphosphate:geranylgeranyl-diphosphate geranylgeranyltransferase; 2.5.2.32 (reversible) | Diphosphate, Pyrophosphate + 15-cis-Phytoene + 248.688 prot_P37271 => Prephytoene diphosphate | chloroplast | 2.5.1.32 | PSY | -
prephytoene diphosphate:geranylgeranyl-diphosphate geranylgeranyltransferase; 2.5.2.32 | Prephytoene diphosphate + 248.688 prot_P37271 => Diphosphate, Pyrophosphate + 15-cis-Phytoene | chloroplast | 2.5.1.32 | PSY | -
prephytoene diphosphate:geranylgeranyl-diphosphate geranylgeranyltransferase; 2.5.2.32 (reversible) | Diphosphate, Pyrophosphate + all-trans-Phytoene + 248.688 prot_P37271 => Prephytoene diphosphate | chloroplast | 2.5.1.32 | PSY | -
prephytoene diphosphate:geranylgeranyl-diphosphate geranylgeranyltransferase; 2.5.2.32 | Prephytoene diphosphate + 248.688 prot_P37271 => Diphosphate, Pyrophosphate + all-trans-Phytoene | chloroplast | 2.5.1.32 | PSY | -
15-cis-phytoene:plastoquinone oxidoreductase | all-trans-Phytoene + Nicotinamide adenine dinucleotide + 0.394772 prot_Q07356 => Nicotinamide adenine dinucleotide - reduced + H+, proton + all-trans-Phytofluene | chloroplast | 1.3.5.5 | PDS3 | -
15-cis-phytoene:plastoquinone oxidoreductase (reversible) | Nicotinamide adenine dinucleotide - reduced + H+, proton + all-trans-Phytofluene + 0.316357 prot_Q07356 => all-trans-Phytoene + Nicotinamide adenine dinucleotide | chloroplast | 1.3.5.5 | PDS3 | -
15-cis-phytoene:acceptor oxidoreductase (reversible) | Nicotinamide adenine dinucleotide - reduced + H+, proton + all-trans-zeta-Carotene + 0.25128 prot_Q07356 => all-trans-Phytofluene + Nicotinamide adenine dinucleotide | chloroplast | 1.3.5.5, 1.3.99.30 | PDS3 | -
15-cis-phytoene:acceptor oxidoreductase | all-trans-Phytofluene + Nicotinamide adenine dinucleotide + 0.316357 prot_Q07356 => Nicotinamide adenine dinucleotide - reduced + H+, proton + all-trans-zeta-Carotene | chloroplast | 1.3.5.5, 1.3.99.30 | PDS3 | -
zeta-Carotene, hydrogen-donor:oxygen oxidoreductase | Nicotinamide adenine dinucleotide - reduced + O2, oxygen + H+, proton + all-trans-zeta-Carotene + 1.43407 prot_Q38893 => 2 H2O, water + all-trans-Neurosporene + Nicotinamide adenine dinucleotide | chloroplast | 1.3.5.6, 1.3.99.30 | ZDS | -
zeta-Carotene, hydrogen-donor:oxygen oxidoreductase (reversible) | 2 H2O, water + all-trans-Neurosporene + Nicotinamide adenine dinucleotide + 1.14742 prot_Q38893 => Nicotinamide adenine dinucleotide - reduced + O2, oxygen + H+, proton + all-trans-zeta-Carotene | chloroplast | 1.3.5.6, 1.3.99.30 | ZDS | -
Neurosporene, hydrogen-donor:oxygen oxidoreductase | Nicotinamide adenine dinucleotide - reduced + O2, oxygen + H+, proton + all-trans-Neurosporene + 1.14742 prot_Q38893 => 2 H2O, water + Lycopene + Nicotinamide adenine dinucleotide | chloroplast | 1.3.5.6, 1.3.99.30 | ZDS | -
Neurosporene, hydrogen-donor:oxygen oxidoreductase (reversible) | 2 H2O, water + Lycopene + Nicotinamide adenine dinucleotide + 0.933433 prot_Q38893 => Nicotinamide adenine dinucleotide - reduced + O2, oxygen + H+, proton + all-trans-Neurosporene | chloroplast | 1.3.5.6, 1.3.99.30 | ZDS | -
zeaxanthin,NADH:oxygen oxidoreductase | O2, oxygen + 2 H+, proton + 2 Reduced ferredoxin + Zeaxanthin + 2.53525 prot_Q9FGC7 => H2O, water + 2 Oxidized ferredoxin + Antheraxanthin | chloroplast | 1.14.15.21 | ABA1 | -
alpha-carotene,reduced ferredoxin [iron-sulfur] cluster:oxygen 3-oxidoreductase (reversible) | H2O, water + 2 Oxidized ferredoxin + Zeinoxanthin + 15.069 prot_Q9SZZ8 => O2, oxygen + 2 H+, proton + 2 Reduced ferredoxin + alpha-Carotene | chloroplast | 1.14.15.24 | BETA-OHASE 1 | -
zeaxanthin,NADH:oxygen oxidoreductase | O2, oxygen + 2 H+, proton + 2 Reduced ferredoxin + Antheraxanthin + 2.11419 prot_Q9FGC7 => H2O, water + 2 Oxidized ferredoxin + Violaxanthin | chloroplast | 1.14.15.21 | ABA1 | -
alpha-carotene,reduced ferredoxin [iron-sulfur] cluster:oxygen 3-oxidoreductase (reversible) | H2O, water + 2 Oxidized ferredoxin + Zeinoxanthin + 0.638053 prot_Q9LTG0 => O2, oxygen + 2 H+, proton + 2 Reduced ferredoxin + alpha-Carotene | chloroplast | 1.14.15.24 | BETA-OHASE 2 | -
9-cis-Violaxanthin:9-cis-epoxycarotenoid dioxygenase | O2, oxygen + 9-cis-Violaxanthin + 21.4631 prot_Q9C6Z1 => Xanthoxin + C25-Epoxy-apo-aldehyde | chloroplast | 1.13.11.51 | NCED5 | -
9-cis-Violaxanthin:9-cis-epoxycarotenoid dioxygenase (reversible) | Xanthoxin + C25-Epoxy-apo-aldehyde + 9.67698 prot_Q9C6Z1 => O2, oxygen + 9-cis-Violaxanthin | chloroplast | 1.13.11.51 | NCED5 | -
9-cis-Violaxanthin:9-cis-epoxycarotenoid dioxygenase | O2, oxygen + 9-cis-Violaxanthin + 18.0685 prot_Q9M9F5 => Xanthoxin + C25-Epoxy-apo-aldehyde | chloroplast | 1.13.11.51 | NCED9 | -
9-cis-Violaxanthin:9-cis-epoxycarotenoid dioxygenase (reversible) | Xanthoxin + C25-Epoxy-apo-aldehyde + 8.50289 prot_Q9M9F5 => O2, oxygen + 9-cis-Violaxanthin | chloroplast | 1.13.11.51 | NCED9 | -
9-cis-Violaxanthin:9-cis-epoxycarotenoid dioxygenase | O2, oxygen + 9-cis-Violaxanthin + 0.822307 prot_Q9LRR7 => Xanthoxin + C25-Epoxy-apo-aldehyde | chloroplast | 1.13.11.51 | NCED3 | -
9-cis-Violaxanthin:9-cis-epoxycarotenoid dioxygenase (reversible) | Xanthoxin + C25-Epoxy-apo-aldehyde + 0.549812 prot_Q9LRR7 => O2, oxygen + 9-cis-Violaxanthin | chloroplast | 1.13.11.51 | NCED3 | -
9-cis-Violaxanthin:9-cis-epoxycarotenoid dioxygenase | O2, oxygen + 9-cis-Violaxanthin + 2.20419 prot_Q9LRM7 => Xanthoxin + C25-Epoxy-apo-aldehyde | chloroplast | 1.13.11.51 | NCED6 | -
9-cis-Violaxanthin:9-cis-epoxycarotenoid dioxygenase (reversible) | Xanthoxin + C25-Epoxy-apo-aldehyde + 1.46864 prot_Q9LRM7 => O2, oxygen + 9-cis-Violaxanthin | chloroplast | 1.13.11.51 | NCED6 | -
9-cis-Violaxanthin:9-cis-epoxycarotenoid dioxygenase | O2, oxygen + 9-cis-Violaxanthin + 1.14602 prot_O49505 => Xanthoxin + C25-Epoxy-apo-aldehyde | chloroplast | 1.13.11.51 | NCED2 | -
9-cis-Violaxanthin:9-cis-epoxycarotenoid dioxygenase (reversible) | Xanthoxin + C25-Epoxy-apo-aldehyde + 0.737808 prot_O49505 => O2, oxygen + 9-cis-Violaxanthin | chloroplast | 1.13.11.51 | NCED2 | -
alpha-carotene,reduced ferredoxin [iron-sulfur] cluster:oxygen 3-oxidoreductase | O2, oxygen + 2 H+, proton + 2 Reduced ferredoxin + alpha-Carotene + 21.6385 prot_Q9SZZ8 => H2O, water + 2 Oxidized ferredoxin + Zeinoxanthin | chloroplast | 1.14.15.24 | BETA-OHASE 1 | -
zeinoxanthin,[reduced NADPH---hemoprotein reductase]:oxygen oxidoreductase (3-hydroxylating) (reversible) | H2O, water + [Oxidized NADPH---hemoprotein reductase] + Lutein + 8.58644 prot_Q6TBX7 => O2, oxygen + H+, proton + [Reduced NADPH---hemoprotein reductase] + Zeinoxanthin | chloroplast | 1.14.14.158 | LUT1 | -
alpha-carotene,reduced ferredoxin [iron-sulfur] cluster:oxygen 3-oxidoreductase | O2, oxygen + 2 H+, proton + 2 Reduced ferredoxin + alpha-Carotene + 0.6647 prot_Q9LTG0 => H2O, water + 2 Oxidized ferredoxin + Zeinoxanthin | chloroplast | 1.14.15.24 | BETA-OHASE 2 | -
echinenone,reduced ferredoxin [iron-sulfur] cluster:oxygen 3-oxidoreductase (reversible) | H2O, water + 2 Oxidized ferredoxin + 3'-Hydroxyechinenone + 17.9581 prot_Q9SZZ8 => O2, oxygen + 2 H+, proton + 2 Reduced ferredoxin + Echinenone | chloroplast | 1.14.15.24 | BETA-OHASE 1 | -
zeinoxanthin,[reduced NADPH---hemoprotein reductase]:oxygen oxidoreductase (3-hydroxylating) | O2, oxygen + H+, proton + [Reduced NADPH---hemoprotein reductase] + Zeinoxanthin + 16.5283 prot_Q6TBX7 => H2O, water + [Oxidized NADPH---hemoprotein reductase] + Lutein | chloroplast | 1.14.14.158 | LUT1 | -
echinenone,reduced ferredoxin [iron-sulfur] cluster:oxygen 3-oxidoreductase (reversible) | H2O, water + 2 Oxidized ferredoxin + 3'-Hydroxyechinenone + 0.683831 prot_Q9LTG0 => O2, oxygen + 2 H+, proton + 2 Reduced ferredoxin + Echinenone | chloroplast | 1.14.15.24 | BETA-OHASE 2 | -
beta-carotene,reduced ferredoxin [iron-sulfur] cluster:oxygen 3-oxidoreductase | O2, oxygen + 2 H+, proton + 2 Reduced ferredoxin + beta-Carotene + 28.39 prot_Q9SZZ8 => H2O, water + 2 Oxidized ferredoxin + beta-Cryptoxanthin | chloroplast | 1.14.15.24 | BETA-OHASE 1 | -
echinenone,reduced ferredoxin [iron-sulfur] cluster:oxygen 3-oxidoreductase (reversible) | H2O, water + 2 Oxidized ferredoxin + 3-Hydroxyechinenone + 23.9877 prot_Q9SZZ8 => O2, oxygen + 2 H+, proton + 2 Reduced ferredoxin + Echinenone | chloroplast | 1.14.15.24 | BETA-OHASE 1 | -
beta-carotene,reduced ferredoxin [iron-sulfur] cluster:oxygen 3-oxidoreductase | O2, oxygen + 2 H+, proton + 2 Reduced ferredoxin + beta-Carotene + 1.23633 prot_Q9LTG0 => H2O, water + 2 Oxidized ferredoxin + beta-Cryptoxanthin | chloroplast | 1.14.15.24 | BETA-OHASE 2 | -
echinenone,reduced ferredoxin [iron-sulfur] cluster:oxygen 3-oxidoreductase (reversible) | H2O, water + 2 Oxidized ferredoxin + 3-Hydroxyechinenone + 0.727941 prot_Q9LTG0 => O2, oxygen + 2 H+, proton + 2 Reduced ferredoxin + Echinenone | chloroplast | 1.14.15.24 | BETA-OHASE 2 | -
beta-cryptoxanthin,reduced ferredoxin [iron-sulfur] cluster:oxygen 3-oxidoreductase | O2, oxygen + 2 H+, proton + 2 Reduced ferredoxin + beta-Cryptoxanthin + 23.4341 prot_Q9SZZ8 => H2O, water + 2 Oxidized ferredoxin + Zeaxanthin | chloroplast | 1.14.15.24 | BETA-OHASE 1 | -
canthaxanthin,reduced ferredoxin [iron-sulfur] cluster:oxygen 3-oxidoreductase (reversible) | H2O, water + 2 Oxidized ferredoxin + Phoenicoxanthin + 18.243 prot_Q9SZZ8 => O2, oxygen + 2 H+, proton + 2 Reduced ferredoxin + Canthaxanthin | chloroplast | 1.14.15.24 | BETA-OHASE 1 | -
beta-cryptoxanthin,reduced ferredoxin [iron-sulfur] cluster:oxygen 3-oxidoreductase | O2, oxygen + 2 H+, proton + 2 Reduced ferredoxin + beta-Cryptoxanthin + 0.754566 prot_Q9LTG0 => H2O, water + 2 Oxidized ferredoxin + Zeaxanthin | chloroplast | 1.14.15.24 | BETA-OHASE 2 | -
canthaxanthin,reduced ferredoxin [iron-sulfur] cluster:oxygen 3-oxidoreductase (reversible) | H2O, water + 2 Oxidized ferredoxin + Phoenicoxanthin + 0.658772 prot_Q9LTG0 => O2, oxygen + 2 H+, proton + 2 Reduced ferredoxin + Canthaxanthin | chloroplast | 1.14.15.24 | BETA-OHASE 2 | -
echinenone,reduced ferredoxin [iron-sulfur] cluster:oxygen 3-oxidoreductase | O2, oxygen + 2 H+, proton + 2 Reduced ferredoxin + Echinenone + 24.4235 prot_Q9SZZ8 => H2O, water + 2 Oxidized ferredoxin + 3'-Hydroxyechinenone | chloroplast | 1.14.15.24 | BETA-OHASE 1 | -
3'-hydroxyechinenone,reduced ferredoxin [iron-sulfur] cluster:oxygen 3-oxidoreductase (reversible) | H2O, water + 2 Oxidized ferredoxin + Adonixanthin + 17.2443 prot_Q9SZZ8 => O2, oxygen + 2 H+, proton + 2 Reduced ferredoxin + 3'-Hydroxyechinenone | chloroplast | 1.14.15.24 | BETA-OHASE 1 | -
echinenone,reduced ferredoxin [iron-sulfur] cluster:oxygen 3-oxidoreductase | O2, oxygen + 2 H+, proton + 2 Reduced ferredoxin + Echinenone + 0.713216 prot_Q9LTG0 => H2O, water + 2 Oxidized ferredoxin + 3'-Hydroxyechinenone | chloroplast | 1.14.15.24 | BETA-OHASE 2 | -
3'-hydroxyechinenone,reduced ferredoxin [iron-sulfur] cluster:oxygen 3-oxidoreductase (reversible) | H2O, water + 2 Oxidized ferredoxin + Adonixanthin + 0.698108 prot_Q9LTG0 => O2, oxygen + 2 H+, proton + 2 Reduced ferredoxin + 3'-Hydroxyechinenone | chloroplast | 1.14.15.24 | BETA-OHASE 2 | -
echinenone,reduced ferredoxin [iron-sulfur] cluster:oxygen 3-oxidoreductase | O2, oxygen + 2 H+, proton + 2 Reduced ferredoxin + Echinenone + 24.4235 prot_Q9SZZ8 => H2O, water + 2 Oxidized ferredoxin + 3-Hydroxyechinenone | chloroplast | 1.14.15.24 | BETA-OHASE 1 | -
3-hydroxyechinenone,reduced ferredoxin [iron-sulfur] cluster:oxygen 3-oxidoreductase (reversible) | H2O, water + 2 Oxidized ferredoxin + Adonixanthin + 17.2443 prot_Q9SZZ8 => O2, oxygen + 2 H+, proton + 2 Reduced ferredoxin + 3-Hydroxyechinenone | chloroplast | 1.14.15.24 | BETA-OHASE 1 | -
echinenone,reduced ferredoxin [iron-sulfur] cluster:oxygen 3-oxidoreductase | O2, oxygen + 2 H+, proton + 2 Reduced ferredoxin + Echinenone + 0.713216 prot_Q9LTG0 => H2O, water + 2 Oxidized ferredoxin + 3-Hydroxyechinenone | chloroplast | 1.14.15.24 | BETA-OHASE 2 | -
3-hydroxyechinenone,reduced ferredoxin [iron-sulfur] cluster:oxygen 3-oxidoreductase (reversible) | H2O, water + 2 Oxidized ferredoxin + Adonixanthin + 0.698108 prot_Q9LTG0 => O2, oxygen + 2 H+, proton + 2 Reduced ferredoxin + 3-Hydroxyechinenone | chloroplast | 1.14.15.24 | BETA-OHASE 2 | -
canthaxanthin,reduced ferredoxin [iron-sulfur] cluster:oxygen 3-oxidoreductase | O2, oxygen + 2 H+, proton + 2 Reduced ferredoxin + Canthaxanthin + 19.0248 prot_Q9SZZ8 => H2O, water + 2 Oxidized ferredoxin + Phoenicoxanthin | chloroplast | 1.14.15.24 | BETA-OHASE 1 | -
phoenicoxanthin,reduced ferredoxin [iron-sulfur] cluster:oxygen 3'-oxidoreductase (reversible) | H2O, water + 2 Oxidized ferredoxin + Astaxanthin + 17.51 prot_Q9SZZ8 => O2, oxygen + 2 H+, proton + 2 Reduced ferredoxin + Phoenicoxanthin | chloroplast | 1.14.15.24 | BETA-OHASE 1 | -
canthaxanthin,reduced ferredoxin [iron-sulfur] cluster:oxygen 3-oxidoreductase | O2, oxygen + 2 H+, proton + 2 Reduced ferredoxin + Canthaxanthin + 0.641762 prot_Q9LTG0 => H2O, water + 2 Oxidized ferredoxin + Phoenicoxanthin | chloroplast | 1.14.15.24 | BETA-OHASE 2 | -
phoenicoxanthin,reduced ferredoxin [iron-sulfur] cluster:oxygen 3'-oxidoreductase (reversible) | H2O, water + 2 Oxidized ferredoxin + Astaxanthin + 0.672928 prot_Q9LTG0 => O2, oxygen + 2 H+, proton + 2 Reduced ferredoxin + Phoenicoxanthin | chloroplast | 1.14.15.24 | BETA-OHASE 2 | -
3'-hydroxyechinenone,reduced ferredoxin [iron-sulfur] cluster:oxygen 3-oxidoreductase | O2, oxygen + 2 H+, proton + 2 Reduced ferredoxin + 3'-Hydroxyechinenone + 17.9581 prot_Q9SZZ8 => H2O, water + 2 Oxidized ferredoxin + Adonixanthin | chloroplast | 1.14.15.24 | BETA-OHASE 1 | -
alpha-carotene,[reduced NADPH---hemoprotein reductase]:oxygen oxidoreductase (3-hydroxylating) (reversible) | H2O, water + [Oxidized NADPH---hemoprotein reductase] + alpha-Cryptoxanthin + 24.556 prot_Q6TBX7 => O2, oxygen + H+, proton + [Reduced NADPH---hemoprotein reductase] + alpha-Carotene | chloroplast | 1.14.14.158 | LUT1 | -
3'-hydroxyechinenone,reduced ferredoxin [iron-sulfur] cluster:oxygen 3-oxidoreductase | O2, oxygen + 2 H+, proton + 2 Reduced ferredoxin + 3'-Hydroxyechinenone + 0.683831 prot_Q9LTG0 => H2O, water + 2 Oxidized ferredoxin + Adonixanthin | chloroplast | 1.14.15.24 | BETA-OHASE 2 | -
alpha-cryptoxanthin,reduced ferredoxin [iron-sulfur] cluster:oxygen 3-oxidoreductase (reversible) | H2O, water + 2 Oxidized ferredoxin + Lutein + 13.2676 prot_Q9SZZ8 => O2, oxygen + 2 H+, proton + 2 Reduced ferredoxin + alpha-Cryptoxanthin | chloroplast | 1.14.15.24 | BETA-OHASE 1 | -
3-hydroxyechinenone,reduced ferredoxin [iron-sulfur] cluster:oxygen 3-oxidoreductase | O2, oxygen + 2 H+, proton + 2 Reduced ferredoxin + 3-Hydroxyechinenone + 23.9877 prot_Q9SZZ8 => H2O, water + 2 Oxidized ferredoxin + Adonixanthin | chloroplast | 1.14.15.24 | BETA-OHASE 1 | -
alpha-cryptoxanthin,reduced ferredoxin [iron-sulfur] cluster:oxygen 3-oxidoreductase (reversible) | H2O, water + 2 Oxidized ferredoxin + Lutein + 0.608972 prot_Q9LTG0 => O2, oxygen + 2 H+, proton + 2 Reduced ferredoxin + alpha-Cryptoxanthin | chloroplast | 1.14.15.24 | BETA-OHASE 2 | -
3-hydroxyechinenone,reduced ferredoxin [iron-sulfur] cluster:oxygen 3-oxidoreductase | O2, oxygen + 2 H+, proton + 2 Reduced ferredoxin + 3-Hydroxyechinenone + 0.727941 prot_Q9LTG0 => H2O, water + 2 Oxidized ferredoxin + Adonixanthin | chloroplast | 1.14.15.24 | BETA-OHASE 2 | -
phoenicoxanthin,reduced ferredoxin [iron-sulfur] cluster:oxygen 3'-oxidoreductase | O2, oxygen + 2 H+, proton + 2 Reduced ferredoxin + Phoenicoxanthin + 18.243 prot_Q9SZZ8 => H2O, water + 2 Oxidized ferredoxin + Astaxanthin | chloroplast | 1.14.15.24 | BETA-OHASE 1 | -
phoenicoxanthin,reduced ferredoxin [iron-sulfur] cluster:oxygen 3'-oxidoreductase | O2, oxygen + 2 H+, proton + 2 Reduced ferredoxin + Phoenicoxanthin + 0.658772 prot_Q9LTG0 => H2O, water + 2 Oxidized ferredoxin + Astaxanthin | chloroplast | 1.14.15.24 | BETA-OHASE 2 | -
alpha-carotene,[reduced NADPH---hemoprotein reductase]:oxygen oxidoreductase (3-hydroxylating) | O2, oxygen + H+, proton + [Reduced NADPH---hemoprotein reductase] + alpha-Carotene + 43.1635 prot_Q6TBX7 => H2O, water + [Oxidized NADPH---hemoprotein reductase] + alpha-Cryptoxanthin | chloroplast | 1.14.14.158 | LUT1 | -
cytochrome P-450 reductase | Nicotinamide adenine dinucleotide phosphate - reduced + [Oxidized NADPH---hemoprotein reductase] + 2.09058 prot_Q9SB48 => Nicotinamide adenine dinucleotide phosphate + [Reduced NADPH---hemoprotein reductase] | chloroplast | 1.6.2.4 | ATR1 | -
cytochrome P-450 reductase (reversible) | Nicotinamide adenine dinucleotide phosphate + [Reduced NADPH---hemoprotein reductase] + 2.09058 prot_Q9SB48 => Nicotinamide adenine dinucleotide phosphate - reduced + [Oxidized NADPH---hemoprotein reductase] | chloroplast | 1.6.2.4 | ATR1 | -
cytochrome P-450 reductase | Nicotinamide adenine dinucleotide phosphate - reduced + [Oxidized NADPH---hemoprotein reductase] + 2.14943 prot_Q9SUM3 => Nicotinamide adenine dinucleotide phosphate + [Reduced NADPH---hemoprotein reductase] | chloroplast | 1.6.2.4 | ATR2 | -
cytochrome P-450 reductase (reversible) | Nicotinamide adenine dinucleotide phosphate + [Reduced NADPH---hemoprotein reductase] + 2.14943 prot_Q9SUM3 => Nicotinamide adenine dinucleotide phosphate - reduced + [Oxidized NADPH---hemoprotein reductase] | chloroplast | 1.6.2.4 | ATR2 | -
alpha-cryptoxanthin,reduced ferredoxin [iron-sulfur] cluster:oxygen 3-oxidoreductase | O2, oxygen + 2 H+, proton + 2 Reduced ferredoxin + alpha-Cryptoxanthin + 19.7613 prot_Q9SZZ8 => H2O, water + 2 Oxidized ferredoxin + Lutein | chloroplast | 1.14.15.24 | BETA-OHASE 1 | -
alpha-cryptoxanthin,reduced ferredoxin [iron-sulfur] cluster:oxygen 3-oxidoreductase | O2, oxygen + 2 H+, proton + 2 Reduced ferredoxin + alpha-Cryptoxanthin + 0.644022 prot_Q9LTG0 => H2O, water + 2 Oxidized ferredoxin + Lutein | chloroplast | 1.14.15.24 | BETA-OHASE 2 | -
9-cis-epoxycarotenoid 11,12-dioxygenase | O2, oxygen + 9-cis-Epoxycarotenoid + 0.0585457 prot_Q9C6Z1 => Xanthoxin + 12'-apo-Carotenal | chloroplast | 1.13.11.51 | NCED5 | -
9-cis-epoxycarotenoid 11,12-dioxygenase (reversible) | Xanthoxin + 12'-apo-Carotenal + 9.67698 prot_Q9C6Z1 => O2, oxygen + 9-cis-Epoxycarotenoid | chloroplast | 1.13.11.51 | NCED5 | -
9-cis-epoxycarotenoid 11,12-dioxygenase | O2, oxygen + 9-cis-Epoxycarotenoid + 0.0654256 prot_Q9M9F5 => Xanthoxin + 12'-apo-Carotenal | chloroplast | 1.13.11.51 | NCED9 | -
9-cis-epoxycarotenoid 11,12-dioxygenase (reversible) | Xanthoxin + 12'-apo-Carotenal + 8.50289 prot_Q9M9F5 => O2, oxygen + 9-cis-Epoxycarotenoid | chloroplast | 1.13.11.51 | NCED9 | -
9-cis-epoxycarotenoid 11,12-dioxygenase | O2, oxygen + 9-cis-Epoxycarotenoid + 0.0590116 prot_Q9LRR7 => Xanthoxin + 12'-apo-Carotenal | chloroplast | 1.13.11.51 | NCED3 | -
9-cis-epoxycarotenoid 11,12-dioxygenase (reversible) | Xanthoxin + 12'-apo-Carotenal + 0.846554 prot_Q9LRR7 => O2, oxygen + 9-cis-Epoxycarotenoid | chloroplast | 1.13.11.51 | NCED3 | -
9-cis-epoxycarotenoid 11,12-dioxygenase | O2, oxygen + 9-cis-Epoxycarotenoid + 0.0571873 prot_Q9LRM7 => Xanthoxin + 12'-apo-Carotenal | chloroplast | 1.13.11.51 | NCED6 | -
9-cis-epoxycarotenoid 11,12-dioxygenase (reversible) | Xanthoxin + 12'-apo-Carotenal + 2.42408 prot_Q9LRM7 => O2, oxygen + 9-cis-Epoxycarotenoid | chloroplast | 1.13.11.51 | NCED6 | -
9-cis-epoxycarotenoid 11,12-dioxygenase | O2, oxygen + 9-cis-Epoxycarotenoid + 0.0583038 prot_O49505 => Xanthoxin + 12'-apo-Carotenal | chloroplast | 1.13.11.51 | NCED2 | -
9-cis-epoxycarotenoid 11,12-dioxygenase (reversible) | Xanthoxin + 12'-apo-Carotenal + 1.14299 prot_O49505 => O2, oxygen + 9-cis-Epoxycarotenoid | chloroplast | 1.13.11.51 | NCED2 | -
beta-carotene,reduced ferredoxin [iron-sulfur] cluster:oxygen 3-oxidoreductase | 2 O2, oxygen + 4 H+, proton + 4 Reduced ferredoxin + beta-Carotene + 28.39 prot_Q9SZZ8 => 2 H2O, water + 4 Oxidized ferredoxin + Zeaxanthin | chloroplast | 1.14.15.24 | BETA-OHASE 1 | -
zeaxanthin,NADH:oxygen oxidoreductase | 2 O2, oxygen + 4 H+, proton + 4 Reduced ferredoxin + Zeaxanthin + 2.53525 prot_Q9FGC7 => 2 H2O, water + 4 Oxidized ferredoxin + Violaxanthin | chloroplast | 1.14.15.21 | ABA1 | -
violaxanthin:ascorbate oxidoreductase | Ascorbate + Violaxanthin + 0.0157742 prot_Q39249 => H2O, water + Dehydroascorbate + Antheraxanthin | chloroplast | 1.23.5.1 | NPQ1 | -
antheraxanthin:ascorbate oxidoreductase | Ascorbate + Antheraxanthin + 0.0157742 prot_Q39249 => H2O, water + Dehydroascorbate + Zeaxanthin | chloroplast | 1.23.5.1 | NPQ1 | -
beta-carotene,reduced ferredoxin [iron-sulfur] cluster:oxygen 3-oxidoreductase | 2 O2, oxygen + 4 H+, proton + 4 Reduced ferredoxin + beta-Carotene + 1.23633 prot_Q9LTG0 => 2 H2O, water + 4 Oxidized ferredoxin + Zeaxanthin | chloroplast | 1.14.15.24 | BETA-OHASE 2 | -
carotenoid beta-end group lyase (decyclizing) | Lycopene + 6.1163 prot_Q38933 => gamma-carotene | chloroplast | 5.5.1.19 | LYC | -
carotenoid beta-end group lyase (decyclizing) | gamma-carotene + 6.1163 prot_Q38933 => beta-Carotene | chloroplast | 5.5.1.19 | LYC | -
carotenoid psi-end group lyase (decyclizing); 5.5.1.18 | Lycopene + 0.95886 prot_Q38932 => delta-Carotene | chloroplast | 5.5.1.18 | LUT2 | -
carotenoid beta-end group lyase (decyclizing); 5.5.1.19 | delta-Carotene + 61.163 prot_Q38933 => alpha-Carotene | chloroplast | 5.5.1.19 | LYC | -
carotenoid psi-end group lyase (decyclizing); 5.5.1.18 | delta-Carotene + 1.45721 prot_Q38932 => epsilon-Carotene | chloroplast | 5.5.1.18 | LUT2 | -
carotenoid psi-end group lyase (decyclizing); 5.5.1.18 (reversible) | epsilon-Carotene + 2.03112 prot_Q38932 => delta-Carotene | chloroplast | 5.5.1.18 | LUT2 | -
carotenoid beta-end group lyase (decyclizing); 5.5.1.19 | all-trans-Neurosporene + 61.163 prot_Q38933 => beta-Zeacarotene | chloroplast | 5.5.1.19 | LYC | -
carotenoid beta-end group lyase (decyclizing); 5.5.1.19 (reversible) | beta-Zeacarotene + 61.163 prot_Q38933 => all-trans-Neurosporene | chloroplast | 5.5.1.19 | LYC | -
carotenoid psi-end group lyase (decyclizing); 5.5.1.18 | all-trans-Neurosporene + 1.15084 prot_Q38932 => alpha-Zeacarotene | chloroplast | 5.5.1.18 | LUT2 | -
carotenoid psi-end group lyase (decyclizing); 5.5.1.18 (reversible) | alpha-Zeacarotene + 1.67564 prot_Q38932 => all-trans-Neurosporene | chloroplast | 5.5.1.18 | LUT2 | -
carotenoid beta-end group lyase (decyclizing); 5.5.1.19 | beta-Zeacarotene + 61.163 prot_Q38933 => 7,8-Dihydro-beta-carotene | chloroplast | 5.5.1.19 | LYC | -
carotenoid beta-end group lyase (decyclizing); 5.5.1.19 (reversible) | 7,8-Dihydro-beta-carotene + 61.163 prot_Q38933 => beta-Zeacarotene | chloroplast | 5.5.1.19 | LYC | -
15-cis-phytoene:plastoquinone oxidoreductase | 15-cis-Phytoene + 2 Plastoquinone-9 + 0.394772 prot_Q07356 => 2 Plastoquinol-9 + 9,15,9'-tricis-zeta-Carotene | chloroplast | 1.3.5.5 | PDS3 | -
9,15,9'-tricis-zeta-carotene cis-trans-isomerase | 9,15,9'-tricis-zeta-Carotene + 1.42176 prot_Q9SAC0 => 9,9'-dicis-zeta-Carotene | chloroplast | 5.2.1.12 | Z-ISO | -
9,9'-dicis-zeta-carotene:quinone oxidoreductase | 2 Quinone + 9,9'-dicis-zeta-Carotene + 0.355754 prot_Q38893 => 2 Hydroquinone + 7,9,7',9'-tetracis-Lycopene | chloroplast | 1.3.5.6 | ZDS | -
9,9'-dicis-zeta-carotene:quinone oxidoreductase (reversible) | 2 Hydroquinone + 7,9,7',9'-tetracis-Lycopene + 0.933433 prot_Q38893 => 2 Quinone + 9,9'-dicis-zeta-Carotene | chloroplast | 1.3.5.6 | ZDS | -
9,9'-dicis-zeta-carotene:quinone oxidoreductase | Quinone + 9,9'-dicis-zeta-Carotene + 0.355754 prot_Q38893 => Hydroquinone + 7,9,9'-tricis-Neurosporene | chloroplast | 1.3.5.6 | ZDS | -
9,9'-dicis-zeta-carotene:quinone oxidoreductase (reversible) | Hydroquinone + 7,9,9'-tricis-Neurosporene + 1.14742 prot_Q38893 => Quinone + 9,9'-dicis-zeta-Carotene | chloroplast | 1.3.5.6 | ZDS | -
7,9,9'-tricis-neurosporene:quinone oxidoreductase | Quinone + 7,9,9'-tricis-Neurosporene + 0.355754 prot_Q38893 => Hydroquinone + 7,9,7',9'-tetracis-Lycopene | chloroplast | 1.3.5.6 | ZDS | -
7,9,9'-tricis-neurosporene:quinone oxidoreductase (reversible) | Hydroquinone + 7,9,7',9'-tetracis-Lycopene + 0.933433 prot_Q38893 => Quinone + 7,9,9'-tricis-Neurosporene | chloroplast | 1.3.5.6 | ZDS | -
9,15,9'-tricis-zeta-carotene cis-trans-isomerase (reversible) | 9,9'-dicis-zeta-Carotene + 1.42176 prot_Q9SAC0 => 9,15,9'-tricis-zeta-Carotene | chloroplast | 5.2.1.12 | Z-ISO | -
15-cis-phytoene:plastoquinone oxidoreductase | 15-cis-Phytoene + Plastoquinone-9 + 0.394772 prot_Q07356 => Plastoquinol-9 + 15,9'-dicis-Phytofluene | chloroplast | 1.3.5.5 | PDS3 | -
15,9'-dicis-phytofluene:plastoquinone oxidoreductase | Plastoquinone-9 + 15,9'-dicis-Phytofluene + 0.316357 prot_Q07356 => Plastoquinol-9 + 9,15,9'-tricis-zeta-Carotene | chloroplast | 1.3.5.5 | PDS3 | -
lycopene cyclase; 5.5.1.19 | 3,4-Dehydrolycopene + 61.163 prot_Q38933 => Torulene | chloroplast | 5.5.1.19 | LYC | -
lycopene cyclase; 5.5.1.19 (reversible) | Torulene + 61.163 prot_Q38933 => 3,4-Dehydrolycopene | chloroplast | 5.5.1.19 | LYC | -

Subsystem: Carotenoid metabolism